# Flagellar assembly - Lacticaseibacillus rhamnosus Lc 705
KEGG pathway lrl02040
Organism: Lacticaseibacillus rhamnosus Lc 705 (Prokaryotes > Bacteria > Bacilli > Lacticaseibacillus)
Derived from the reference map by orthology, which does not show that the pathway is active here.
Class: Cellular Processes > Cell motility

Genes:
  fliY (LC705_00553): ABC transporter, amino acid-binding protein [K02424]
  rpoD (LC705_01526): RNA polymerase sigma factor [K03086]
